1673725.3 (emmamglass/ProbioticsAndWomensHealth): Arginine and proline metabolism
Organism: Peptoniphilus lacydonensis
18 reactions and 19 genes.
The model file names no subsystems; reactions are grouped by the subsystem or pathway that their identifiers have in BiGG, VMH, KEGG or MetaCyc, so a group may be only a fragment of its pathway.
Identifiers like nsh:GXM_10276 are KEGG genes, often of other species, which seem to stand in for this genome's matching genes.

1. Ornithine Decarboxylase (rxn31977_c), EC 4.1.1.17
   Ornithine + H+ -> Putrescine + CO2  (cytosol)
   Genes: nsh:GXM_10276

2. Acetyl-Coa:Putrescine N-Acetyltransferase (rxn00855_c), EC 2.3.1.57
   Acetyl-CoA + Putrescine -> N-Acetylputrescine + CoA + H+  (cytosol)
   Genes: cad:Curi_c28520

3. N4-Acetylaminobutanal:NAD+ oxidoreductase (rxn33696_c), EC 1.2.1.3
   N4-Acetylaminobutanal + H2O + NAD <-> 4-Acetamidobutanoate + NADH + 2 H+  (cytosol)
   Genes: faa:HMPREF0389_01027 or phar:NCTC13077_00186

4. 4-Aminobutyraldehyde:NAD+ oxidoreductase (rxn33132_c), EC 1.2.1.3
   4-Aminobutanal + H2O + NADP <-> GABA + NADPH + 2 H+  (cytosol)
   Genes: faa:HMPREF0389_01027 or phar:NCTC13077_00186

5. 1-pyrroline dehydrogenase (rxn30209_c), EC 1.2.1.-, 1.2.1.19, 1.2.1.3
   H2O + NAD + 4-Aminobutanal <-> NADH + 2 H+ + GABA  (cytosol)
   Genes: faa:HMPREF0389_01027 or phar:NCTC13077_00186

6. Creatinine amidohydrolase (rxn01374_c), EC 3.5.2.10
   Creatinine + H2O <-> Creatine  (cytosol)
   Genes: crs:FQB35_12790

7. 4-Guanidinobutanamide amidohydrolase (rxn38142_c), EC 3.5.1.4
   4-Guanidinobutanamide + H2O -> 4-Guanidinobutanoate + NH3  (cytosol)
   Genes: pgm:PGRAT_07945 or vei:Veis_0353 or lagg:B0E33_10030

8. Urea:carbon-dioxide ligase (ADP-forming) (rxn35318_c), EC 6.3.4.6
   Urea + ATP + H2CO3 <-> ADP + Phosphate + H+ + Allophanate  (cytosol)
   Genes: htq:FRZ44_19050

9. Urea-1-carboxylate amidohydrolase (rxn00002_c), EC 3.5.1.54
   Allophanate + H2O + 3 H+ -> 2 CO2 + 2 NH3  (cytosol)
   Genes: rsp:RSP_3449 or ndp:E2C04_14660

10. 1-pyrroline-5-carboxylate reductase (rxn38909_c), EC 1.5.1.2
   L-Proline + NADP <-> 1-Pyrroline-5-carboxylate + NADPH + 2 H+  (cytosol)
   Genes: fpla:A4U99_07255 or phar:NCTC13077_00105

11. 1-pyrroline-5-carboxylate reductase (rxn38910_c), EC 1.5.1.2
   NAD + L-Proline <-> NADH + 2 H+ + 1-Pyrroline-5-carboxylate  (cytosol)
   Genes: fpla:A4U99_07255 or phar:NCTC13077_00105

12. HPROa (rxn30397_c), EC 1.5.1.2
   trans-4-Hydroxy-L-proline + NAD <-> 3-Hydroxy-L-1-pyrroline-5-carboxylate + NADH + 2 H+  (cytosol)
   Genes: fpla:A4U99_07255 or phar:NCTC13077_00105

13. L-hydroxyproline dehydrogenase (NADP) (rxn30398_c), EC 1.5.1.2
   NADP + trans-4-Hydroxy-L-proline <-> NADPH + 2 H+ + 3-Hydroxy-L-1-pyrroline-5-carboxylate  (cytosol)
   Genes: fpla:A4U99_07255 or phar:NCTC13077_00105

14. L-erythro-4-Hydroxyglutamate:2-oxoglutarate aminotransferase (rxn32253_c), EC 2.6.1.1, 2.6.1.23
   (2S,4R)-2-amino-4-hydroxypentanedioate + 2-Oxoglutarate <-> (2R)-2-hydroxy-4-oxopentanedioate + L-Glutamate  (cytosol)
   Genes: phar:NCTC13077_01602 or phar:NCTC13077_00461

15. ATP-L-glutamate 5-phosphotransferase (rxn38123_c), EC 2.7.2.11
   L-Glutamate + ATP <-> L-Glutamyl 5-phosphate + ADP  (cytosol)
   Genes: phar:NCTC13077_00268

16. Glutamate-5-Semialdehyde Dehydrogenase, Glyoxysome (rxn34567_c), EC 1.2.1.41
   NADPH + H+ + L-Glutamyl 5-phosphate -> L-Glutamate5-semialdehyde + NADP + Phosphate  (cytosol)
   Genes: phar:NCTC13077_00269

17. Amino-Acid N-Acetyltransferase (rxn33610_c), EC 2.3.1.1
   Acetyl-CoA + L-Glutamate -> N-Acetyl-L-glutamate + CoA + H+  (cytosol)
   Genes: ade:Adeh_1022

18. Carbamoyl-phosphate:L-ornithine carbamoyltransferase (rxn28051_c), EC 2.1.3.3
   Ornithine + Carbamoylphosphate -> Phosphate + H+ + Citrulline  (cytosol)
   Genes: csci:HDCHBGLK_00892

Genes: phar:NCTC13077_00268, nsh:GXM_10276, rsp:RSP_3449, ndp:E2C04_14660, faa:HMPREF0389_01027, phar:NCTC13077_00186, crs:FQB35_12790, pgm:PGRAT_07945, vei:Veis_0353, lagg:B0E33_10030, ade:Adeh_1022, cad:Curi_c28520, htq:FRZ44_19050, fpla:A4U99_07255, phar:NCTC13077_00105, phar:NCTC13077_01602, phar:NCTC13077_00461, phar:NCTC13077_00269, csci:HDCHBGLK_00892